Path2Models BMID000000141991: Butirosin and neomycin biosynthesis
Organism: Bacillus cereus (strain B4264)
2 reactions and 3 genes.
The model assigns no subsystems; reactions are grouped by the KEGG pathway of their KEGG reaction, so a group may be only a fragment of its pathway. Arrows are two-way because the pipeline did not curate directions.

1. ATP:D-glucose 6-phosphotransferase (MNXR2720_i), EC 2.7.1.1, 2.7.1.2
   H(+) + beta-D-glucose 6-phosphate(2-) + ADP <=> ATP + D-glucopyranose  (intracellular)
   Genes: BCB4264_A4377

2. FMNH2:NADP+ oxidoreductase (MNXR55424_i), EC 1.5.1.-, 1.5.1.29, 1.5.1.38, 1.5.1.39
   2 H(+) + flavin mononucleotide + NADPH <=> FMNH2 + NADP(+)  (intracellular)
   Genes: MetaCyc_GI1K_1666_MONOMER or MetaCyc_GI1K_5248_MONOMER